Amino acids and related molecules in an organism or community that the file does not name
Subsystem of bin_35_metaspades (gzampieri/coco_paper), a genome-scale metabolic model of an organism or community that the file does not name. It holds 9 reactions and 7 genes.
The model file names no subsystems; reactions are grouped by the subsystem or pathway that their identifiers have in BiGG, VMH, KEGG or MetaCyc, so a group may be only a fragment of its pathway.

1. Acetylornithine deacetylase (ACODA_1), EC 3.5.1.14, 3.5.1.16
   N2-Acetyl-L-ornithine + H2O => Acetate + L Ornithine  (cytosol)
   Genes: bin_35_metaspades__6_35

2. Ornithine transaminase (ORNTA_1), EC 2.6.1.13
   2-Oxoglutarate + L Ornithine => L-Glutamate + L-Glutamate 5-semialdehyde  (cytosol)

3. Histidinol phosphate transaminase (HSTPTr), EC 2.6.1.9
   L-Glutamate + 3-(Imidazol-4-yl)-2-oxopropyl phosphate => 2-Oxoglutarate + H+ + L-Histidinol phosphate  (cytosol)
   Genes: bin_35_metaspades__1_629

4. Dihydroxy acid dehydratase  2 3 dihydroxy 3 methylpentanoate (DHAD3)
   (R)-2,3-Dihydroxy-3-methylpentanoate => H2O + R 2 Oxo 3 methylpentanoate  (cytosol)

5. Isoleucine dehydrogenase (ILEDHr), EC 1.4.1.20, 1.4.1.9
   H2O + L-Isoleucine + NAD+ <=> H+ + NADH + Ammonium + R 2 Oxo 3 methylpentanoate  (cytosol)
   Genes: bin_35_metaspades__2_35

6. Imidazole glycerol 3 phosphate synthase (IG3PS_1), EC 2.4.2.-, 4.1.3.-, 4.3.2.
   L-Glutamine + 5-[(5-phospho-1-deoxyribulos-1-ylamino)methylideneamino]-1-(5-phosphoribosyl)imidazole-4-carboxamide => 5-Amino-1-(5-Phospho-D-ribosyl)imidazole-4-carboxamide + D-erythro-1-(Imidazol-4-yl)glycerol 3-phosphate + L-Glutamate + 2 H+  (cytosol)
   Genes: bin_35_metaspades__1_463

7. Imidazoleglycerol phosphate dehydratase (IGPDH_1), EC 4.2.1.19
   D-erythro-1-(Imidazol-4-yl)glycerol 3-phosphate + H+ => H2O + 3-(Imidazol-4-yl)-2-oxopropyl phosphate  (cytosol)
   Genes: bin_35_metaspades__1_466

8. Imidazolonepropionase (IZPN_1), EC 3.5.2, 3.5.2.7
   H2O + 4-Imidazolone-5-propanoate => N-Formimidoyl-L-glutamate  (cytosol)
   Genes: bin_35_metaspades__1_587

9. Phosphoribosyl AMP cyclohydrolase (PRAMPC_1), EC 3.5.4.19
   H+ + H2O + 1-(5-Phosphoribosyl)-AMP => 1-(5-Phosphoribosyl)-5-[(5-phosphoribosylamino)methylideneamino]imidazole-4-carboxamide  (cytosol)
   Genes: bin_35_metaspades__1_462

Genes: bin_35_metaspades__6_35, bin_35_metaspades__1_629, bin_35_metaspades__1_463, bin_35_metaspades__1_466, bin_35_metaspades__2_35, bin_35_metaspades__1_587, bin_35_metaspades__1_462